One subsystem of L.1528 (cdanielmachado/yeast_36_strains), a genome-scale metabolic model of Saccharomyces cerevisiae S288C: 7 reactions and 9 genes.
The model file names no subsystems; reactions are grouped by the subsystem or pathway that their identifiers have in BiGG, VMH, KEGG or MetaCyc, so a group may be only a fragment of its pathway.

1. 4 acetamidobutyrate deacetylase, EC 3.5.1.63
   4 Acetamidobutanoate + H2O → 4-Aminobutanoate + Acetate  (cytosol)

2. Aminobutyraldehyde dehydrogenase  mitochondrial, EC 1.2.1.-, 1.2.1.19, 1.2.1.3
   4-Aminobutanal + H2O + Nicotinamide adenine dinucleotide → 4-Aminobutanoate + 2 H+ + Nicotinamide adenine dinucleotide - reduced  (mitochondria)
   Genes: ALD4 or ALD5

3. Glycylpeptide N tetradecanoyltransferase, EC 2.3.1.97
   Glycylpeptide + Tetradecanoyl-CoA (n-C14:0CoA) → Coenzyme A + N Tetradecanoylglycylpeptide  (cytosol)
   Genes: NMT1

4. Nitrilase, EC 3.5.5.1
   Alpha Aminopropiononitrile + 2 H2O → L-Alanine + Ammonium  (cytosol)
   Genes: NIT2 or NIT1 or NIT3

5. G glutamyltransferase, EC 2.3.2.2
   L-Alanine + Reduced glutathione → Cys Gly + 5 L Glutamyl L alanine  (cytosol)
   Genes: ECM38

6. Nitrilase, EC 3.5.5.1
   Gamma Amino gamma cyanobutanoate + 2 H2O → L-Glutamate + Ammonium  (cytosol)
   Genes: NIT3 or NIT1 or NIT2

7. Peptide alpha N acetyltransferase, EC 2.3.1.88
   Acetyl-CoA + Peptide → Nalpha Acetylpeptide + Coenzyme A + H+  (cytosol)
   Genes: NAT1 or NAT2

Subsystem: Other Amino Acid Metabolism